Purine synthesis in Salmonella enterica subsp enterica serovar Agona str 06 O 05
Subsystem of AGORA2 Salmonella enterica subsp enterica serovar Agona str 06 O 05, a genome-scale metabolic model of Salmonella enterica subsp enterica serovar Agona str 06 O 05, version 2.01. It holds 13 reactions and 13 genes.

- N6-(1,2-Dicarboxyethyl)-AMP ⇌ AMP + Fumarate in the cytosol. adenylsuccinate lyase (EC 4.3.2.2), encoded by (SA06_RS18865 or WP_000423763.1) or (SA06_RS18865 or WP_000423763.1). Rhea 16856; KEGG R01083; MetaNetX MNXR95493.
- (S)-2-[5-Amino-1-(5-phospho-D-ribosyl)imidazole-4-carboxamido]succinate ⇌ 5-Amino-1-(5-Phospho-D-ribosyl)imidazole-4-carboxamide + Fumarate in the cytosol. adenylosuccinate lyase (EC 4.3.2.2), encoded by (WP_000423763.1 or SA06_RS18865) or (SA06_RS18865 or WP_000423763.1). MetaNetX MNXR95494.
- 10-Formyltetrahydrofolate + 5-Amino-1-(5-Phospho-D-ribosyl)imidazole-4-carboxamide ⇌ 5-Formamido-1-(5-phospho-D-ribosyl)imidazole-4-carboxamide + 5,6,7,8-Tetrahydrofolate in the cytosol. Phosphoribosylaminoimidazolecarboxamide Formyltransferase (EC 2.1.2.3), encoded by 1265642.3.4807_12.peg. Rhea 22195; KEGG R04560; MetaNetX MNXR95639.
- Water + IMP ⇌ 5-Formamido-1-(5-phospho-D-ribosyl)imidazole-4-carboxamide in the cytosol. IMP Cyclohydrolase (EC 2.1.2.3, 3.5.4.10), encoded by 1265642.3.4807_12.peg. Rhea 18448; KEGG R01127; MetaNetX MNXR100783.
- L-glutamine + Water + 5-Phospho-alpha-D-ribose 1-diphosphate → L-glutamate + Diphosphate + 5-Phospho-beta-D-ribosylamine in the cytosol. Glutamine Phosphoribosyldiphosphate Amidotransferase (EC 2.4.2.14), encoded by 1265642.3.2928.peg. Rhea 14908; KEGG R01072; MetaNetX MNXR100287.
- ATP + Glycine + 5-Phospho-beta-D-ribosylamine → ADP + N1-(5-Phospho-D-ribosyl)glycinamide + proton + hydrogenphosphate in the cytosol. phosphoribosylglycinamide synthetase (EC 6.3.4.13), encoded by 1265642.3.4808.peg. MetaNetX MNXR69784.
- 10-Formyltetrahydrofolate + N1-(5-Phospho-D-ribosyl)glycinamide → N2-Formyl-N1-(5-phospho-D-ribosyl)glycinamide + proton + 5,6,7,8-Tetrahydrofolate in the cytosol. phosphoribosylglycinamide formyltransferase, irreversible (EC 2.1.2.2), encoded by 1265642.3.2459_3.peg. MetaNetX MNXR2551.
- ATP + N2-Formyl-N1-(5-phospho-D-ribosyl)glycinamide + L-glutamine + Water → ADP + 2-(Formamido)-N1-(5-phospho-D-ribosyl)acetamidine + L-glutamate + proton + hydrogenphosphate in the cytosol. Phosphoribosylformylglycinamidine Synthase (EC 6.3.5.3), encoded by 1265642.3.3895_5_6.peg or 1265642.3.3895_5_6.peg. MetaNetX MNXR103165.
- ATP + 2-(Formamido)-N1-(5-phospho-D-ribosyl)acetamidine → ADP + 5-amino-1-(5-phospho-D-ribosyl)imidazole + 2 proton + hydrogenphosphate in the cytosol. phosphoribosylaminoimidazole synthase (EC 6.3.3.1), encoded by 1265642.3.2458_8.peg. MetaNetX MNXR103157.
- 5-amino-1-(5-phospho-D-ribosyl)imidazole + ATP + Bicarbonate → 5-amino-1-(5-phospho-D-ribosyl)imidazole-4-carboxylate + ADP + proton + hydrogenphosphate in the cytosol. Phosphoribosylaminoimidazole carboxylase (EC 4.1.1.21), encoded by 1265642.3.1833_15.peg. MetaNetX MNXR79878.
- 5-amino-1-(5-phospho-D-ribosyl)imidazole-4-carboxylate + L-aspartate + ATP → (S)-2-[5-Amino-1-(5-phospho-D-ribosyl)imidazole-4-carboxamido]succinate + ADP + proton + hydrogenphosphate in the cytosol. phosphoribosylaminoimidazolesuccinocarboxamide synthase (EC 6.3.2.6), encoded by 1265642.3.2442_10.peg. MetaNetX MNXR103158.
- ATP + Formate + N1-(5-Phospho-D-ribosyl)glycinamide → ADP + N2-Formyl-N1-(5-phospho-D-ribosyl)glycinamide + proton + hydrogenphosphate in the cytosol. GAR transformylase-T (EC 2.1.2.-), encoded by SA06_RS13180 or WP_000173431.1. MetaNetX MNXR2552.
- ATP + Inosine → ADP + proton + IMP in the cytosol. Insosine Kinase (EC 2.7.1.73), encoded by SA06_RS15630. Rhea 21143; KEGG R01131; MetaNetX MNXR100845.